One subsystem of AGORA 1.03 Acinetobacter junii SH205, a genome-scale metabolic model of Acinetobacter junii SH205: 18 reactions and 20 genes.

reaction | equation | compartment | EC | gene rule | PMID
L-2-amino-3-oxobutanoate decarboxylation (spontaneous) | L-2-amino-3-oxobutanoic acid + H+ -> ammonioacetone + CO2 | cytosol | 1.1.1.381 | - | -
aspartate kinase, irreversible | L-aspartate(1-) + ATP -> 4-Phospho-L-aspartate + ADP | cytosol | - | 575587.3.peg.177 or 575587.3.peg.424 | -
aspartate-semialdehyde dehydrogenase | L-Aspartate 4-semialdehyde + NADP+ + phosphate <-> 4-Phospho-L-aspartate + H+ + NADPH | cytosol | 1.2.1.11 | 575587.3.peg.2489 | -
choline dehydrogenase | Choline + NAD+ -> betaine aldehyde + H+ + NADH | cytosol | 1.1.1, 1.1.1.1 | 575587.3.peg.1739 | -
glycine cleavage complex | S-Aminomethyldihydrolipoylprotein + 5,6,7,8-Tetrahydrofolate -> Dihydrolipolprotein + 5,10-Methylenetetrahydrofolate + Ammonium | cytosol | 2.1.2.10 | 575587.3.peg.1022 | -
glycine-cleavage complex | Dihydrolipolprotein + NAD+ -> H+ + Lipoylprotein + NADH | cytosol | 1.8.1.4 | 575587.3.peg.1022 or 575587.3.peg.1022 | -
Glycine Hydroxymethyltransferase, Reversible | L-serine + 5,6,7,8-Tetrahydrofolate <-> Glycine + H2O + 5,10-Methylenetetrahydrofolate | cytosol | 2.1.2.1 | 575587.3.peg.642 | -
glycerate dehydrogenase | H+ + 3-hydroxypyruvate + NADH <-> D-glycerate + NAD+ | cytosol | - | 575587.3.peg.1320 | -
Glycerate dehydrogenase (NADP) | H+ + 3-hydroxypyruvate + NADPH <-> D-glycerate + NADP+ | cytosol | - | 575587.3.peg.1320 | -
homoserine dehydrogenase (NADH) | L-homoserine + NAD+ <-> L-Aspartate 4-semialdehyde + H+ + NADH | cytosol | - | 575587.3.peg.2309 | -
homoserine dehydrogenase (NADPH) | L-homoserine + NADP+ <-> L-Aspartate 4-semialdehyde + H+ + NADPH | cytosol | 1.1.1.3 | 575587.3.peg.2309 | -
homoserine kinase | ATP + L-homoserine -> ADP + H+ + O-phosphonato-L-homoserine(2-) | cytosol | 2.7.1.39 | 575587.3.peg.1586 or 575587.3.peg.1802 or 575587.3.peg.2220 | -
Threonine Synthase | H2O + O-phosphonato-L-homoserine(2-) -> phosphate + L-threonine | cytosol | 4.2.3.1 | 575587.3.peg.2308 | -
L-Threonine Deaminase | L-threonine -> 2-Oxobutanoate + Ammonium | cytosol | 4.3.1.19 | 575587.3.peg.789 | -
3-Phospho-D-glycerateNAD+ 2-oxidoreductase | 3-Phospho-D-glycerate + NAD+ <-> 3-phosphonatooxypyruvate(3-) + H+ + NADH | cytosol | - | 575587.3.peg.2118 | -
Phosphoserine Transaminase | 3-phosphonatooxypyruvate(3-) + L-glutamate(1-) -> 2-Oxoglutarate + O-Phospho-L-serine | cytosol | 2.6.1.52 | 575587.3.peg.1466 | -
Phosphoserine Phosphatase (L-Serine) | H2O + O-Phospho-L-serine -> phosphate + L-serine | cytosol | 3.1.3.3 | 575587.3.peg.1376 or 575587.3.peg.1920 or 575587.3.peg.21 or 575587.3.peg.2471 | -
d_Serine deaminase | D-serine -> Ammonium + pyruvate | cytosol | 4.3.1.18 | 575587.3.peg.973 | -

Genes: 575587.3.peg.2489, 575587.3.peg.177, 575587.3.peg.424, 575587.3.peg.1739, 575587.3.peg.1022, 575587.3.peg.642, 575587.3.peg.1320, 575587.3.peg.2309, 575587.3.peg.1586, 575587.3.peg.1802, 575587.3.peg.2220, 575587.3.peg.2118, 575587.3.peg.1466, 575587.3.peg.1376, 575587.3.peg.1920, 575587.3.peg.21, 575587.3.peg.2471, 575587.3.peg.973, 575587.3.peg.789, 575587.3.peg.2308

Subsystem: Glycine, serine, alanine, and threonine metabolism